One subsystem of Serratia_liquefaciens_S45_bc45_testmultiplegenomes (TheMEMOLab/SalmonMicrobialGenomeAtlas_SMGA), a genome-scale metabolic model of Serratia liquefaciens: 181 reactions and 352 genes (part 1 of 2).

- 4-hydroxybenzoate [extracellular space] + H+ [extracellular space] ⇌ 4-hydroxybenzoate [cytosol] + H+ [cytosol]. 4-Hydroxybenzoate transport via proton symport, encoded by Serratia_liquefaciens_S45_bc45__testmultiplegenomes.RAST.CDS.2855 or Serratia_liquefaciens_S45_bc45__testmultiplegenomes.RAST.CDS.1096 or Serratia_liquefaciens_S45_bc45__testmultiplegenomes.RAST.CDS.677 or Serratia_liquefaciens_S45_bc45__testmultiplegenomes.RAST.CDS.3223 or Serratia_liquefaciens_S45_bc45__testmultiplegenomes.RAST.CDS.2997.
- Acetaldehyde [extracellular space] ⇌ Acetaldehyde [cytosol]. Acetaldehyde Reversible Transport, no gene assigned.
- N-acetyl-D-glucosamine [extracellular space] + Phosphoenolpyruvate [cytosol] → N-acetyl-D-glucosamine 6-phosphate(2-) [cytosol] + Pyruvate [cytosol]. N-Acetyl-D-glucosamine transport via PEP:Pyr PTS, encoded by Serratia_liquefaciens_S45_bc45__testmultiplegenomes.RAST.CDS.3394.
- H+ [extracellular space] + Pyruvate [extracellular space] ⇌ H+ [cytosol] + Pyruvate [cytosol]. Transport of Pyruvate Reversible via Proton Symport, encoded by Serratia_liquefaciens_S45_bc45__testmultiplegenomes.RAST.CDS.1347 or Serratia_liquefaciens_S45_bc45__testmultiplegenomes.RAST.CDS.1348 or Serratia_liquefaciens_S45_bc45__testmultiplegenomes.RAST.CDS.1349.
- Acetate [extracellular space] + H+ [extracellular space] ⇌ Acetate [cytosol] + H+ [cytosol]. Acetate Reversible Transport via Proton Symport, encoded by Serratia_liquefaciens_S45_bc45__testmultiplegenomes.RAST.CDS.1223.
- Adenine [extracellular space] + H+ [extracellular space] ⇌ Adenine [cytosol] + H+ [cytosol]. adenine transport in via proton symport, reversible, encoded by Serratia_liquefaciens_S45_bc45__testmultiplegenomes.RAST.CDS.1912.
- Adenosylcobalamin [extracellular space] + ATP [cytosol] + H2O [cytosol] → Adenosylcobalamin [cytosol] + ADP [cytosol] + H+ [cytosol] + phosphate [cytosol]. Adenosylcobalamin transport via ABC system, encoded by Serratia_liquefaciens_S45_bc45__testmultiplegenomes.RAST.CDS.4955 or Serratia_liquefaciens_S45_bc45__testmultiplegenomes.RAST.CDS.1118 or Serratia_liquefaciens_S45_bc45__testmultiplegenomes.RAST.CDS.4953.
- 2-Oxoglutarate [extracellular space] + H+ [extracellular space] ⇌ 2-Oxoglutarate [cytosol] + H+ [cytosol]. 2-oxoglutarate reversible transport via symport, encoded by Serratia_liquefaciens_S45_bc45__testmultiplegenomes.RAST.CDS.3063 or Serratia_liquefaciens_S45_bc45__testmultiplegenomes.RAST.CDS.1164.
- D-Alanyl-D-alanine [extracellular space] + ATP [cytosol] + H2O [cytosol] → ADP [cytosol] + D-Alanyl-D-alanine [cytosol] + H+ [cytosol] + phosphate [cytosol]. D-alanyl-D-alanine (DalaDala) transport via ABC system, encoded by Serratia_liquefaciens_S45_bc45__testmultiplegenomes.RAST.CDS.1782 or Serratia_liquefaciens_S45_bc45__testmultiplegenomes.RAST.CDS.1780 or Serratia_liquefaciens_S45_bc45__testmultiplegenomes.RAST.CDS.1784 or Serratia_liquefaciens_S45_bc45__testmultiplegenomes.RAST.CDS.1783 or Serratia_liquefaciens_S45_bc45__testmultiplegenomes.RAST.CDS.1781.
- L-alanine [extracellular space] + H+ [extracellular space] → L-alanine [cytosol] + H+ [cytosol]. L-alanine transport in via proton symport, encoded by Serratia_liquefaciens_S45_bc45__testmultiplegenomes.RAST.CDS.1228 or Serratia_liquefaciens_S45_bc45__testmultiplegenomes.RAST.CDS.1227 or Serratia_liquefaciens_S45_bc45__testmultiplegenomes.RAST.CDS.1229.
- L-alanine [extracellular space] + Sodium [extracellular space] ⇌ L-alanine [cytosol] + Sodium [cytosol]. Alanine-Sodium symporter, encoded by Serratia_liquefaciens_S45_bc45__testmultiplegenomes.RAST.CDS.1229 or Serratia_liquefaciens_S45_bc45__testmultiplegenomes.RAST.CDS.1227 or Serratia_liquefaciens_S45_bc45__testmultiplegenomes.RAST.CDS.1228.
- Allantoin [extracellular space] + H+ [extracellular space] ⇌ Allantoin [cytosol] + H+ [cytosol]. Allatoin transport in via proton symport, encoded by Serratia_liquefaciens_S45_bc45__testmultiplegenomes.RAST.CDS.2740 or Serratia_liquefaciens_S45_bc45__testmultiplegenomes.RAST.CDS.1007.
- Arbutin [extracellular space] + Phosphoenolpyruvate [cytosol] → Arbutin 6-phosphate [cytosol] + Pyruvate [cytosol]. arbutin transport via PEP:Pyr PTS, encoded by Serratia_liquefaciens_S45_bc45__testmultiplegenomes.RAST.CDS.1356 or Serratia_liquefaciens_S45_bc45__testmultiplegenomes.RAST.CDS.3394 or Serratia_liquefaciens_S45_bc45__testmultiplegenomes.RAST.CDS.1356.
- L-arabinose [extracellular space] + ATP [cytosol] + H2O [cytosol] → ADP [cytosol] + L-arabinose [cytosol] + H+ [cytosol] + phosphate [cytosol]. L-arabinose transport via ABC system (EC 3.6.3.17), encoded by (Serratia_liquefaciens_S45_bc45__testmultiplegenomes.RAST.CDS.4839 or Serratia_liquefaciens_S45_bc45__testmultiplegenomes.RAST.CDS.4838) or Serratia_liquefaciens_S45_bc45__testmultiplegenomes.RAST.CDS.4837 or Serratia_liquefaciens_S45_bc45__testmultiplegenomes.RAST.CDS.4836.
- L-arabinose [extracellular space] + H+ [extracellular space] ⇌ L-arabinose [cytosol] + H+ [cytosol]. L-arabinose transport via proton symport, encoded by Serratia_liquefaciens_S45_bc45__testmultiplegenomes.RAST.CDS.734.
- L-arginine [extracellular space] + ATP [cytosol] + H2O [cytosol] → ADP [cytosol] + L-arginine [cytosol] + H+ [cytosol] + phosphate [cytosol]. L-arginine transport via ABC system (EC 3.6.3.21), encoded by Serratia_liquefaciens_S45_bc45__testmultiplegenomes.RAST.CDS.121 or Serratia_liquefaciens_S45_bc45__testmultiplegenomes.RAST.CDS.119 or Serratia_liquefaciens_S45_bc45__testmultiplegenomes.RAST.CDS.122 or Serratia_liquefaciens_S45_bc45__testmultiplegenomes.RAST.CDS.120 or (Serratia_liquefaciens_S45_bc45__testmultiplegenomes.RAST.CDS.124 or Serratia_liquefaciens_S45_bc45__testmultiplegenomes.RAST.CDS.123).
- L-arginine [extracellular space] + Ornithine [cytosol] ⇌ L-arginine [cytosol] + Ornithine [extracellular space]. Y+Lat2 Utilized Transport, encoded by Serratia_liquefaciens_S45_bc45__testmultiplegenomes.RAST.CDS.4457.
- ATP [cytosol] + H2O [cytosol] + Ornithine [extracellular space] → ADP [cytosol] + H+ [cytosol] + Ornithine [cytosol] + phosphate [cytosol]. ornithine transport via ABC system (EC 3.6.3.21), encoded by (Serratia_liquefaciens_S45_bc45__testmultiplegenomes.RAST.CDS.4676 or Serratia_liquefaciens_S45_bc45__testmultiplegenomes.RAST.CDS.3536) or (Serratia_liquefaciens_S45_bc45__testmultiplegenomes.RAST.CDS.3537 or Serratia_liquefaciens_S45_bc45__testmultiplegenomes.RAST.CDS.4675) or Serratia_liquefaciens_S45_bc45__testmultiplegenomes.RAST.CDS.3539 or (Serratia_liquefaciens_S45_bc45__testmultiplegenomes.RAST.CDS.4674 or Serratia_liquefaciens_S45_bc45__testmultiplegenomes.RAST.CDS.3538).
- Ornithine [cytosol] + Putrescine [extracellular space] ⇌ Ornithine [extracellular space] + Putrescine [cytosol]. putrescine/ornithine antiporter, encoded by Serratia_liquefaciens_S45_bc45__testmultiplegenomes.RAST.CDS.1470 or Serratia_liquefaciens_S45_bc45__testmultiplegenomes.RAST.CDS.1471.
- L-asparagine [extracellular space] + H+ [extracellular space] ⇌ L-asparagine [cytosol] + H+ [cytosol]. L-asparagine reversible transport via proton symport, encoded by Serratia_liquefaciens_S45_bc45__testmultiplegenomes.RAST.CDS.489.
- L-aspartate [extracellular space] + ATP [cytosol] + H2O [cytosol] → ADP [cytosol] + L-aspartate [cytosol] + H+ [cytosol] + phosphate [cytosol]. L-aspartate transport via ABC system (EC 3.6.3.21), encoded by Serratia_liquefaciens_S45_bc45__testmultiplegenomes.RAST.CDS.635 or Serratia_liquefaciens_S45_bc45__testmultiplegenomes.RAST.CDS.633 or Serratia_liquefaciens_S45_bc45__testmultiplegenomes.RAST.CDS.634 or Serratia_liquefaciens_S45_bc45__testmultiplegenomes.RAST.CDS.632.
- L-aspartate [extracellular space] + 3 H+ [extracellular space] → L-aspartate [cytosol] + 3 H+ [cytosol]. L-asparate transport via proton symport (3 H), encoded by Serratia_liquefaciens_S45_bc45__testmultiplegenomes.RAST.CDS.1044 or Serratia_liquefaciens_S45_bc45__testmultiplegenomes.RAST.CDS.1585.
- (R)-3-hydroxybutyrate [extracellular space] ⇌ (R)-3-hydroxybutyrate [cytosol]. Transport of (R)-3-hydroxybutanoate [extraorganism-cytosol](passive), encoded by Serratia_liquefaciens_S45_bc45__testmultiplegenomes.RAST.CDS.29.
- Biotin [extracellular space] + H+ [extracellular space] ⇌ Biotin [cytosol] + H+ [cytosol]. Biotin Reversible Transport via Proton Symport, no gene assigned.
- ATP [cytosol] + butanesulfonate [extracellular space] + H2O [cytosol] → ADP [cytosol] + butanesulfonate [cytosol] + H+ [cytosol] + phosphate [cytosol]. butanesulfonate transport via ABC system, encoded by Serratia_liquefaciens_S45_bc45__testmultiplegenomes.RAST.CDS.5486 or Serratia_liquefaciens_S45_bc45__testmultiplegenomes.RAST.CDS.398 or Serratia_liquefaciens_S45_bc45__testmultiplegenomes.RAST.CDS.5489 or Serratia_liquefaciens_S45_bc45__testmultiplegenomes.RAST.CDS.5490.
- Benzamide [extracellular space] + H+ [extracellular space] ⇌ Benzamide [cytosol] + H+ [cytosol]. Benzamide transport via proton symport, no gene assigned.
- benzoate [cytosol] → benzoate [extracellular space]. beta-glucuronidase reaction product export Benzoate, no gene assigned.
- calcium(2+) [extracellular space] + H+ [cytosol] → calcium(2+) [cytosol] + H+ [extracellular space]. Calcium transport via proton antiport, irreversible, encoded by Serratia_liquefaciens_S45_bc45__testmultiplegenomes.RAST.CDS.2498 or Serratia_liquefaciens_S45_bc45__testmultiplegenomes.RAST.CDS.4079.
- ATP [cytosol] + Cob(I)alamin [extracellular space] + H2O [cytosol] → ADP [cytosol] + Cob(I)alamin [cytosol] + H+ [cytosol] + phosphate [cytosol]. Cob(1)alamin transport via ABC system (EC 3.6.3.33), encoded by (Serratia_liquefaciens_S45_bc45__testmultiplegenomes.RAST.CDS.2088 or Serratia_liquefaciens_S45_bc45__testmultiplegenomes.RAST.CDS.540) or Serratia_liquefaciens_S45_bc45__testmultiplegenomes.RAST.CDS.1118 or Serratia_liquefaciens_S45_bc45__testmultiplegenomes.RAST.CDS.4955 or Serratia_liquefaciens_S45_bc45__testmultiplegenomes.RAST.CDS.4953.
- ATP [cytosol] + Cadmium [cytosol] + H2O [cytosol] → ADP [cytosol] + Cadmium [extracellular space] + H+ [cytosol] + phosphate [cytosol]. cadmium transport out via ABC system (EC 3.6.3.3, 3.6.3.46), encoded by Serratia_liquefaciens_S45_bc45__testmultiplegenomes.RAST.CDS.5196 or Serratia_liquefaciens_S45_bc45__testmultiplegenomes.RAST.CDS.1708 or Serratia_liquefaciens_S45_bc45__testmultiplegenomes.RAST.CDS.746 or Serratia_liquefaciens_S45_bc45__testmultiplegenomes.RAST.CDS.4429.
- Cadmium [cytosol] + H+ [extracellular space] + potassium [extracellular space] ⇌ Cadmium [extracellular space] + H+ [cytosol] + potassium [cytosol]. cadmium transport out via antiport, reversible, encoded by Serratia_liquefaciens_S45_bc45__testmultiplegenomes.RAST.CDS.556.
- potassium [extracellular space] ⇌ potassium [cytosol]. potassium transport via uniport reversible (facilitated diffusion), no gene assigned.
- H+ [extracellular space] + potassium [cytosol] → H+ [cytosol] + potassium [extracellular space]. potassium proton antiporter irreversible, encoded by Serratia_liquefaciens_S45_bc45__testmultiplegenomes.RAST.CDS.2292 or Serratia_liquefaciens_S45_bc45__testmultiplegenomes.RAST.CDS.1191.
- ATP [cytosol] + H2O [cytosol] + potassium [extracellular space] → ADP [cytosol] + H+ [cytosol] + potassium [cytosol] + phosphate [cytosol]. Potassium ABC transporter (EC 3.6.3.10, 3.6.3.12), encoded by (Serratia_liquefaciens_S45_bc45__testmultiplegenomes.RAST.CDS.595 or Serratia_liquefaciens_S45_bc45__testmultiplegenomes.RAST.CDS.596) or Serratia_liquefaciens_S45_bc45__testmultiplegenomes.RAST.CDS.597 or Serratia_liquefaciens_S45_bc45__testmultiplegenomes.RAST.CDS.594.
- H+ [extracellular space] + potassium [extracellular space] + Zinc [cytosol] ⇌ H+ [cytosol] + potassium [cytosol] + Zinc [extracellular space]. Zinc transport out via antiport, encoded by Serratia_liquefaciens_S45_bc45__testmultiplegenomes.RAST.CDS.556.
- ATP [cytosol] + H2O [cytosol] + Zinc [extracellular space] → ADP [cytosol] + H+ [cytosol] + phosphate [cytosol] + Zinc [cytosol]. zinc transport via ABC system (EC 3.6.3.5), encoded by (Serratia_liquefaciens_S45_bc45__testmultiplegenomes.RAST.CDS.4234 or Serratia_liquefaciens_S45_bc45__testmultiplegenomes.RAST.CDS.778) or (Serratia_liquefaciens_S45_bc45__testmultiplegenomes.RAST.CDS.4232 or Serratia_liquefaciens_S45_bc45__testmultiplegenomes.RAST.CDS.779) or (Serratia_liquefaciens_S45_bc45__testmultiplegenomes.RAST.CDS.780 or Serratia_liquefaciens_S45_bc45__testmultiplegenomes.RAST.CDS.4233).
- H+ [extracellular space] + potassium [extracellular space] → H+ [cytosol] + potassium [cytosol]. potassium irreversible transport  via proton symport, encoded by Serratia_liquefaciens_S45_bc45__testmultiplegenomes.RAST.CDS.5387 or (Serratia_liquefaciens_S45_bc45__testmultiplegenomes.RAST.CDS.2340 or Serratia_liquefaciens_S45_bc45__testmultiplegenomes.RAST.CDS.2339 or Serratia_liquefaciens_S45_bc45__testmultiplegenomes.RAST.CDS.2341) or (Serratia_liquefaciens_S45_bc45__testmultiplegenomes.RAST.CDS.1943 or Serratia_liquefaciens_S45_bc45__testmultiplegenomes.RAST.CDS.4502) or Serratia_liquefaciens_S45_bc45__testmultiplegenomes.RAST.CDS.1642.
- cellobiose [extracellular space] + Phosphoenolpyruvate [cytosol] → 6-Phospho-beta-D-glucosyl-(1,4)-D-glucose [cytosol] + Pyruvate [cytosol]. cellobiose transport via PEPPyr PTS, encoded by (Serratia_liquefaciens_S45_bc45__testmultiplegenomes.RAST.CDS.5330 or Serratia_liquefaciens_S45_bc45__testmultiplegenomes.RAST.CDS.2689) or Serratia_liquefaciens_S45_bc45__testmultiplegenomes.RAST.CDS.1356 or Serratia_liquefaciens_S45_bc45__testmultiplegenomes.RAST.CDS.1356 or (Serratia_liquefaciens_S45_bc45__testmultiplegenomes.RAST.CDS.2690 or Serratia_liquefaciens_S45_bc45__testmultiplegenomes.RAST.CDS.5327) or Serratia_liquefaciens_S45_bc45__testmultiplegenomes.RAST.CDS.2691.
- ATP [cytosol] + L-cysteinylglycine [extracellular space] + H2O [cytosol] → ADP [cytosol] + L-cysteinylglycine [cytosol] + H+ [cytosol] + phosphate [cytosol]. L-cysteinylglycine transport via ABC system, encoded by Serratia_liquefaciens_S45_bc45__testmultiplegenomes.RAST.CDS.1782 or Serratia_liquefaciens_S45_bc45__testmultiplegenomes.RAST.CDS.1780 or Serratia_liquefaciens_S45_bc45__testmultiplegenomes.RAST.CDS.1784 or Serratia_liquefaciens_S45_bc45__testmultiplegenomes.RAST.CDS.1783 or Serratia_liquefaciens_S45_bc45__testmultiplegenomes.RAST.CDS.1781.
- Choline [extracellular space] + H+ [extracellular space] ⇌ Choline [cytosol] + H+ [cytosol]. choline transport via proton symport, reversible, encoded by Serratia_liquefaciens_S45_bc45__testmultiplegenomes.RAST.CDS.272 or Serratia_liquefaciens_S45_bc45__testmultiplegenomes.RAST.CDS.2845.
- Citrate [extracellular space] + H+ [extracellular space] → Citrate [cytosol] + H+ [cytosol]. citrate transport in via proton symport, encoded by Serratia_liquefaciens_S45_bc45__testmultiplegenomes.RAST.CDS.3085 or Serratia_liquefaciens_S45_bc45__testmultiplegenomes.RAST.CDS.5020.
- Citrate [extracellular space] + Succinate [cytosol] ⇌ Citrate [cytosol] + Succinate [extracellular space]. Citrate transport via succinate antiport, encoded by Serratia_liquefaciens_S45_bc45__testmultiplegenomes.RAST.CDS.3793.
- 3 H+ [extracellular space] + Succinate [extracellular space] → 3 H+ [cytosol] + Succinate [cytosol]. Succintate transport via proton symport (3 H), encoded by Serratia_liquefaciens_S45_bc45__testmultiplegenomes.RAST.CDS.1044 or Serratia_liquefaciens_S45_bc45__testmultiplegenomes.RAST.CDS.1585.
- H+ [extracellular space] + Succinate [extracellular space] ⇌ H+ [cytosol] + Succinate [cytosol]. succinate transport via proton symport, no gene assigned.
- 2 Chloride [extracellular space] + H+ [cytosol] ⇌ 2 Chloride [cytosol] + H+ [extracellular space]. Chloride/proton antiport, encoded by Serratia_liquefaciens_S45_bc45__testmultiplegenomes.RAST.CDS.1122.
- Chloride [extracellular space] → Chloride [cytosol]. Chloride uptake extracellular irreversible, encoded by Serratia_liquefaciens_S45_bc45__testmultiplegenomes.RAST.CDS.3448 or Serratia_liquefaciens_S45_bc45__testmultiplegenomes.RAST.CDS.3448.
- CO2 [extracellular space] ⇌ CO2 [cytosol]. CO2 Transporter via Diffusion, no gene assigned.
- Co2+ [cytosol] ⇌ Co2+ [extracellular space]. cobalt transport in/out via permease (no H+), encoded by Serratia_liquefaciens_S45_bc45__testmultiplegenomes.RAST.CDS.157 or Serratia_liquefaciens_S45_bc45__testmultiplegenomes.RAST.CDS.4491 or Serratia_liquefaciens_S45_bc45__testmultiplegenomes.RAST.CDS.1732 or Serratia_liquefaciens_S45_bc45__testmultiplegenomes.RAST.CDS.4421 or Serratia_liquefaciens_S45_bc45__testmultiplegenomes.RAST.CDS.4422.
- cytosine [extracellular space] + H+ [extracellular space] → cytosine [cytosol] + H+ [cytosol]. cytosine transport in via proton symport, encoded by Serratia_liquefaciens_S45_bc45__testmultiplegenomes.RAST.CDS.2740 or Serratia_liquefaciens_S45_bc45__testmultiplegenomes.RAST.CDS.1007.
- Cyanate [extracellular space] + H+ [extracellular space] → Cyanate [cytosol] + H+ [cytosol]. Cyanate transport via proton symport, encoded by Serratia_liquefaciens_S45_bc45__testmultiplegenomes.RAST.CDS.1818.
- D-alanine [extracellular space] + H+ [extracellular space] ⇌ D-alanine [cytosol] + H+ [cytosol]. D-Alanine Transport via Proton Symport, encoded by (Serratia_liquefaciens_S45_bc45__testmultiplegenomes.RAST.CDS.1229 or Serratia_liquefaciens_S45_bc45__testmultiplegenomes.RAST.CDS.1227 or Serratia_liquefaciens_S45_bc45__testmultiplegenomes.RAST.CDS.1228) or (Serratia_liquefaciens_S45_bc45__testmultiplegenomes.RAST.CDS.4583 or Serratia_liquefaciens_S45_bc45__testmultiplegenomes.RAST.CDS.5371) or (Serratia_liquefaciens_S45_bc45__testmultiplegenomes.RAST.CDS.5371 or Serratia_liquefaciens_S45_bc45__testmultiplegenomes.RAST.CDS.4583).
- Deoxycytidine [extracellular space] + H+ [extracellular space] ⇌ Deoxycytidine [cytosol] + H+ [cytosol]. deoxycytidine transport in via proton symport reversible, encoded by Serratia_liquefaciens_S45_bc45__testmultiplegenomes.RAST.CDS.1269 or Serratia_liquefaciens_S45_bc45__testmultiplegenomes.RAST.CDS.1270 or Serratia_liquefaciens_S45_bc45__testmultiplegenomes.RAST.CDS.3439 or Serratia_liquefaciens_S45_bc45__testmultiplegenomes.RAST.CDS.1985.
- H+ [extracellular space] + D-serine [extracellular space] ⇌ H+ [cytosol] + D-serine [cytosol]. d_Serine transport via proton symport, encoded by Serratia_liquefaciens_S45_bc45__testmultiplegenomes.RAST.CDS.4583 or Serratia_liquefaciens_S45_bc45__testmultiplegenomes.RAST.CDS.5371.
- H+ [extracellular space] + D-lactate [extracellular space] ⇌ H+ [cytosol] + D-lactate [cytosol]. D-Lactate Transport via Proton Symport, no gene assigned.
- ATP [cytosol] + ethanesulfonate [extracellular space] + H2O [cytosol] → ADP [cytosol] + ethanesulfonate [cytosol] + H+ [cytosol] + phosphate [cytosol]. ethanesulfonate transport via ABC system, encoded by Serratia_liquefaciens_S45_bc45__testmultiplegenomes.RAST.CDS.5486 or Serratia_liquefaciens_S45_bc45__testmultiplegenomes.RAST.CDS.398 or Serratia_liquefaciens_S45_bc45__testmultiplegenomes.RAST.CDS.5489 or Serratia_liquefaciens_S45_bc45__testmultiplegenomes.RAST.CDS.5490.
- Ethanol [extracellular space] + H+ [extracellular space] ⇌ Ethanol [cytosol] + H+ [cytosol]. ethanol reversible transport via proton symport, no gene assigned.
- Fe2+ [extracellular space] → Fe2+ [cytosol]. Transport of Iron (Fe2+), encoded by Serratia_liquefaciens_S45_bc45__testmultiplegenomes.RAST.CDS.4066 or Serratia_liquefaciens_S45_bc45__testmultiplegenomes.RAST.CDS.2224.
- ATP [cytosol] + Ferrichrome [extracellular space] + H2O [cytosol] → ADP [cytosol] + Ferrichrome [cytosol] + H+ [cytosol] + phosphate [cytosol]. Ferrichrome transport via ABC module, encoded by Serratia_liquefaciens_S45_bc45__testmultiplegenomes.RAST.CDS.2809 and Serratia_liquefaciens_S45_bc45__testmultiplegenomes.RAST.CDS.2810 and Serratia_liquefaciens_S45_bc45__testmultiplegenomes.RAST.CDS.2811.
- D-Fructose [extracellular space] + Phosphoenolpyruvate [cytosol] → D-Fructose 1-phosphate [cytosol] + Pyruvate [cytosol]. D-fructose transport via PEP:Pyr PTS, encoded by Serratia_liquefaciens_S45_bc45__testmultiplegenomes.RAST.CDS.3662 or Serratia_liquefaciens_S45_bc45__testmultiplegenomes.RAST.CDS.3394 or Serratia_liquefaciens_S45_bc45__testmultiplegenomes.RAST.CDS.3662 or Serratia_liquefaciens_S45_bc45__testmultiplegenomes.RAST.CDS.3664 or Serratia_liquefaciens_S45_bc45__testmultiplegenomes.RAST.CDS.3664.
- D-Fructose [extracellular space] + Phosphoenolpyruvate [cytosol] → D-Fructose 6-phosphate [cytosol] + Pyruvate [cytosol]. Fructose transport via PEP:Pyr PTS (f6p generating), encoded by Serratia_liquefaciens_S45_bc45__testmultiplegenomes.RAST.CDS.2647 or Serratia_liquefaciens_S45_bc45__testmultiplegenomes.RAST.CDS.2648 or Serratia_liquefaciens_S45_bc45__testmultiplegenomes.RAST.CDS.2646.
- L-fucose [extracellular space] + H+ [extracellular space] ⇌ L-fucose [cytosol] + H+ [cytosol]. L-fucose transport via proton symport, encoded by Serratia_liquefaciens_S45_bc45__testmultiplegenomes.RAST.CDS.1285.
- Fumarate [extracellular space] + H+ [extracellular space] ⇌ Fumarate [cytosol] + H+ [cytosol]. fumarate reversible transport via symport, encoded by Serratia_liquefaciens_S45_bc45__testmultiplegenomes.RAST.CDS.1769 or (Serratia_liquefaciens_S45_bc45__testmultiplegenomes.RAST.CDS.207 or Serratia_liquefaciens_S45_bc45__testmultiplegenomes.RAST.CDS.208) or Serratia_liquefaciens_S45_bc45__testmultiplegenomes.RAST.CDS.1044 or Serratia_liquefaciens_S45_bc45__testmultiplegenomes.RAST.CDS.1805 or Serratia_liquefaciens_S45_bc45__testmultiplegenomes.RAST.CDS.1585.
- D-Galactonate [extracellular space] + H+ [extracellular space] ⇌ D-Galactonate [cytosol] + H+ [cytosol]. D-galactonate transport via proton symport, reversible, encoded by Serratia_liquefaciens_S45_bc45__testmultiplegenomes.RAST.CDS.2817 or Serratia_liquefaciens_S45_bc45__testmultiplegenomes.RAST.CDS.2827 or Serratia_liquefaciens_S45_bc45__testmultiplegenomes.RAST.CDS.1856.
- galactitol [extracellular space] + Phosphoenolpyruvate [cytosol] → Galactitol 1-phosphate [cytosol] + Pyruvate [cytosol]. Galactitol transport via PEP:Pyr PTS, encoded by Serratia_liquefaciens_S45_bc45__testmultiplegenomes.RAST.CDS.3394.
- D-Galacturonate [cytosol] + H+ [cytosol] ⇌ D-Galacturonate [extracellular space] + H+ [extracellular space]. galacturonate transport in via proton symport, encoded by Serratia_liquefaciens_S45_bc45__testmultiplegenomes.RAST.CDS.2542 or Serratia_liquefaciens_S45_bc45__testmultiplegenomes.RAST.CDS.3216.
- ATP [cytosol] + D-Galactose [extracellular space] + H2O [cytosol] → ADP [cytosol] + D-Galactose [cytosol] + H+ [cytosol] + phosphate [cytosol]. D-galactose transport via ABC system (EC 3.6.3.17), encoded by (Serratia_liquefaciens_S45_bc45__testmultiplegenomes.RAST.CDS.4680 or Serratia_liquefaciens_S45_bc45__testmultiplegenomes.RAST.CDS.223) or Serratia_liquefaciens_S45_bc45__testmultiplegenomes.RAST.CDS.222 or Serratia_liquefaciens_S45_bc45__testmultiplegenomes.RAST.CDS.221.
- D-Glucosamine [extracellular space] + Phosphoenolpyruvate [cytosol] → D-Glucosamine 6-phosphate [cytosol] + Pyruvate [cytosol]. D-glucosamine transport via PEP:Pyr PTS, encoded by Serratia_liquefaciens_S45_bc45__testmultiplegenomes.RAST.CDS.3394.
- glycolaldehyde [extracellular space] ⇌ glycolaldehyde [cytosol]. Glycoaldehydye reversible transport, no gene assigned.
- D-gluconate [extracellular space] + H+ [extracellular space] ⇌ D-gluconate [cytosol] + H+ [cytosol]. D-gluconate transport via proton symport, reversible, encoded by Serratia_liquefaciens_S45_bc45__testmultiplegenomes.RAST.CDS.2191.
- D-glucuronate [extracellular space] + H+ [extracellular space] ⇌ D-glucuronate [cytosol] + H+ [cytosol]. glucuronate transport in via proton symport, encoded by Serratia_liquefaciens_S45_bc45__testmultiplegenomes.RAST.CDS.3216 or Serratia_liquefaciens_S45_bc45__testmultiplegenomes.RAST.CDS.2542.
- D-glucose [extracellular space] + Phosphoenolpyruvate [cytosol] → D-Glucose 6-phosphate [cytosol] + Pyruvate [cytosol]. D-glucose transport via PEP:Pyr PTS, encoded by Serratia_liquefaciens_S45_bc45__testmultiplegenomes.RAST.CDS.3394 or (Serratia_liquefaciens_S45_bc45__testmultiplegenomes.RAST.CDS.4819 or Serratia_liquefaciens_S45_bc45__testmultiplegenomes.RAST.CDS.5096) or Serratia_liquefaciens_S45_bc45__testmultiplegenomes.RAST.CDS.3393 or Serratia_liquefaciens_S45_bc45__testmultiplegenomes.RAST.CDS.5259 or (Serratia_liquefaciens_S45_bc45__testmultiplegenomes.RAST.CDS.5329 or Serratia_liquefaciens_S45_bc45__testmultiplegenomes.RAST.CDS.4829) or Serratia_liquefaciens_S45_bc45__testmultiplegenomes.RAST.CDS.3395 or Serratia_liquefaciens_S45_bc45__testmultiplegenomes.RAST.CDS.5259 or (Serratia_liquefaciens_S45_bc45__testmultiplegenomes.RAST.CDS.4819 or Serratia_liquefaciens_S45_bc45__testmultiplegenomes.RAST.CDS.5096).
- ATP [cytosol] + L-glutamine [extracellular space] + H2O [cytosol] → ADP [cytosol] + L-glutamine [cytosol] + H+ [cytosol] + phosphate [cytosol]. L-glutamine transport via ABC system (EC 3.6.3.21), encoded by (Serratia_liquefaciens_S45_bc45__testmultiplegenomes.RAST.CDS.313 or Serratia_liquefaciens_S45_bc45__testmultiplegenomes.RAST.CDS.982 or Serratia_liquefaciens_S45_bc45__testmultiplegenomes.RAST.CDS.1084 or Serratia_liquefaciens_S45_bc45__testmultiplegenomes.RAST.CDS.983) or (Serratia_liquefaciens_S45_bc45__testmultiplegenomes.RAST.CDS.1082 or Serratia_liquefaciens_S45_bc45__testmultiplegenomes.RAST.CDS.311) or Serratia_liquefaciens_S45_bc45__testmultiplegenomes.RAST.CDS.312.
- ATP [cytosol] + L-glutamate [extracellular space] + H2O [cytosol] → ADP [cytosol] + L-glutamate [cytosol] + H+ [cytosol] + phosphate [cytosol]. L-glutamate transport via ABC system (EC 3.6.3.21), encoded by Serratia_liquefaciens_S45_bc45__testmultiplegenomes.RAST.CDS.635 or Serratia_liquefaciens_S45_bc45__testmultiplegenomes.RAST.CDS.633 or Serratia_liquefaciens_S45_bc45__testmultiplegenomes.RAST.CDS.634 or Serratia_liquefaciens_S45_bc45__testmultiplegenomes.RAST.CDS.632.
- L-glutamate [extracellular space] + H+ [extracellular space] ⇌ L-glutamate [cytosol] + H+ [cytosol]. L-glutamate transport via proton symport, reversible, encoded by Serratia_liquefaciens_S45_bc45__testmultiplegenomes.RAST.CDS.1604 or Serratia_liquefaciens_S45_bc45__testmultiplegenomes.RAST.CDS.1604.
- ATP [cytosol] + glycine betaine [extracellular space] + H2O [cytosol] → ADP [cytosol] + glycine betaine [cytosol] + H+ [cytosol] + phosphate [cytosol]. Glycine betaine transport via ABC system, encoded by Serratia_liquefaciens_S45_bc45__testmultiplegenomes.RAST.CDS.358 or Serratia_liquefaciens_S45_bc45__testmultiplegenomes.RAST.CDS.359 or Serratia_liquefaciens_S45_bc45__testmultiplegenomes.RAST.CDS.360 or (Serratia_liquefaciens_S45_bc45__testmultiplegenomes.RAST.CDS.3079 or Serratia_liquefaciens_S45_bc45__testmultiplegenomes.RAST.CDS.3078) or Serratia_liquefaciens_S45_bc45__testmultiplegenomes.RAST.CDS.3081 or Serratia_liquefaciens_S45_bc45__testmultiplegenomes.RAST.CDS.3080 or Serratia_liquefaciens_S45_bc45__testmultiplegenomes.RAST.CDS.357.
- glycine betaine [extracellular space] + H+ [extracellular space] ⇌ glycine betaine [cytosol] + H+ [cytosol]. Glycine betaine transport via proton symport, reversible, encoded by Serratia_liquefaciens_S45_bc45__testmultiplegenomes.RAST.CDS.2845 or (Serratia_liquefaciens_S45_bc45__testmultiplegenomes.RAST.CDS.2390 or Serratia_liquefaciens_S45_bc45__testmultiplegenomes.RAST.CDS.5323 or Serratia_liquefaciens_S45_bc45__testmultiplegenomes.RAST.CDS.1224).
- ATP [cytosol] + Glycerol 3-phosphate [extracellular space] + H2O [cytosol] → ADP [cytosol] + Glycerol 3-phosphate [cytosol] + H+ [cytosol] + phosphate [cytosol]. sn-Glycerol 3-phosphate transport via ABC system (EC 3.6.3.20), encoded by Serratia_liquefaciens_S45_bc45__testmultiplegenomes.RAST.CDS.1675 or Serratia_liquefaciens_S45_bc45__testmultiplegenomes.RAST.CDS.1678 or Serratia_liquefaciens_S45_bc45__testmultiplegenomes.RAST.CDS.1676 or Serratia_liquefaciens_S45_bc45__testmultiplegenomes.RAST.CDS.1677.
- Glycerol 3-phosphate [extracellular space] + H+ [extracellular space] → Glycerol 3-phosphate [cytosol] + H+ [cytosol]. glycerol-3-phosphate transport in via proton symport irreversible, encoded by Serratia_liquefaciens_S45_bc45__testmultiplegenomes.RAST.CDS.1720.
- ATP [cytosol] + Gly-Cys [extracellular space] + H2O [cytosol] → ADP [cytosol] + Gly-Cys [cytosol] + H+ [cytosol] + phosphate [cytosol]. Gly-Cys ABC transporter, encoded by (Serratia_liquefaciens_S45_bc45__testmultiplegenomes.RAST.CDS.4319 or Serratia_liquefaciens_S45_bc45__testmultiplegenomes.RAST.CDS.4139) or (Serratia_liquefaciens_S45_bc45__testmultiplegenomes.RAST.CDS.4321 or Serratia_liquefaciens_S45_bc45__testmultiplegenomes.RAST.CDS.22 or Serratia_liquefaciens_S45_bc45__testmultiplegenomes.RAST.CDS.4140 or Serratia_liquefaciens_S45_bc45__testmultiplegenomes.RAST.CDS.4320).
- Glycerol [cytosol] ⇌ Glycerol [extracellular space]. Glycerol Transport via Channel, encoded by Serratia_liquefaciens_S45_bc45__testmultiplegenomes.RAST.CDS.2057.
- Glycine [extracellular space] + H+ [extracellular space] ⇌ Glycine [cytosol] + H+ [cytosol]. Glycine Reversible Transport via Proton Symport, encoded by Serratia_liquefaciens_S45_bc45__testmultiplegenomes.RAST.CDS.5371 or Serratia_liquefaciens_S45_bc45__testmultiplegenomes.RAST.CDS.4583.
- ATP [cytosol] + Reduced glutathione [extracellular space] + H2O [cytosol] → ADP [cytosol] + Reduced glutathione [cytosol] + H+ [cytosol] + phosphate [cytosol]. Reduced glutathione import via ABC system, encoded by Serratia_liquefaciens_S45_bc45__testmultiplegenomes.RAST.CDS.235 or Serratia_liquefaciens_S45_bc45__testmultiplegenomes.RAST.CDS.234 or Serratia_liquefaciens_S45_bc45__testmultiplegenomes.RAST.CDS.238 or (Serratia_liquefaciens_S45_bc45__testmultiplegenomes.RAST.CDS.237 or Serratia_liquefaciens_S45_bc45__testmultiplegenomes.RAST.CDS.236).
- H2O [extracellular space] ⇌ H2O [cytosol]. H2O Transport via Diffusion, encoded by Serratia_liquefaciens_S45_bc45__testmultiplegenomes.RAST.CDS.904.
- H+ [extracellular space] + Hexadecanoate (n-C16:0) [extracellular space] → H+ [cytosol] + Hexadecanoate (n-C16:0) [cytosol]. Hexadecanoate transport via proton symport, encoded by Serratia_liquefaciens_S45_bc45__testmultiplegenomes.RAST.CDS.3480.
- ATP [cytosol] + H2O [cytosol] + Protoheme [extracellular space] → ADP [cytosol] + H+ [cytosol] + Protoheme [cytosol] + phosphate [cytosol]. Heme transport via ABC system (EC 3.6.3.41), encoded by (Serratia_liquefaciens_S45_bc45__testmultiplegenomes.RAST.CDS.3471 or Serratia_liquefaciens_S45_bc45__testmultiplegenomes.RAST.CDS.3470) or Serratia_liquefaciens_S45_bc45__testmultiplegenomes.RAST.CDS.3472 or Serratia_liquefaciens_S45_bc45__testmultiplegenomes.RAST.CDS.3469 or Serratia_liquefaciens_S45_bc45__testmultiplegenomes.RAST.CDS.3473.
- ATP [cytosol] + H2O [cytosol] + hexanesulfonate [extracellular space] → ADP [cytosol] + H+ [cytosol] + hexanesulfonate [cytosol] + phosphate [cytosol]. hexanesulfonate transport via ABC system, encoded by Serratia_liquefaciens_S45_bc45__testmultiplegenomes.RAST.CDS.5486 or Serratia_liquefaciens_S45_bc45__testmultiplegenomes.RAST.CDS.398 or Serratia_liquefaciens_S45_bc45__testmultiplegenomes.RAST.CDS.5489 or Serratia_liquefaciens_S45_bc45__testmultiplegenomes.RAST.CDS.5490.
- ATP [cytosol] + H2O [cytosol] + Hg2+ [cytosol] → ADP [cytosol] + H+ [cytosol] + Hg2+ [extracellular space] + phosphate [cytosol]. Mercury (Hg+2) ABC transporter, encoded by Serratia_liquefaciens_S45_bc45__testmultiplegenomes.RAST.CDS.1708 or Serratia_liquefaciens_S45_bc45__testmultiplegenomes.RAST.CDS.5196 or Serratia_liquefaciens_S45_bc45__testmultiplegenomes.RAST.CDS.4429 or Serratia_liquefaciens_S45_bc45__testmultiplegenomes.RAST.CDS.746.
- ATP [cytosol] + H2O [cytosol] + L-histidine [extracellular space] → ADP [cytosol] + H+ [cytosol] + L-histidine [cytosol] + phosphate [cytosol]. L-histidine transport via ABC system (EC 3.6.3.21), encoded by (Serratia_liquefaciens_S45_bc45__testmultiplegenomes.RAST.CDS.3538 or Serratia_liquefaciens_S45_bc45__testmultiplegenomes.RAST.CDS.4674) or (Serratia_liquefaciens_S45_bc45__testmultiplegenomes.RAST.CDS.3537 or Serratia_liquefaciens_S45_bc45__testmultiplegenomes.RAST.CDS.4675) or (Serratia_liquefaciens_S45_bc45__testmultiplegenomes.RAST.CDS.3536 or Serratia_liquefaciens_S45_bc45__testmultiplegenomes.RAST.CDS.4676) or Serratia_liquefaciens_S45_bc45__testmultiplegenomes.RAST.CDS.3539 or Serratia_liquefaciens_S45_bc45__testmultiplegenomes.RAST.CDS.1100 or Serratia_liquefaciens_S45_bc45__testmultiplegenomes.RAST.CDS.1101 or Serratia_liquefaciens_S45_bc45__testmultiplegenomes.RAST.CDS.1102.
- Hypoxanthine [extracellular space] ⇌ Hypoxanthine [cytosol]. Hypoxanthine Transport, encoded by Serratia_liquefaciens_S45_bc45__testmultiplegenomes.RAST.CDS.2424.
- H+ + Indolepyruvate ⇌ CO2 + indol-3-ylacetaldehyde in the cytosol. Indole-3-pyruvate decarboxylase (EC 4.1.1.43, 4.1.1.74), encoded by Serratia_liquefaciens_S45_bc45__testmultiplegenomes.RAST.CDS.922.
- H+ [extracellular space] + myo-inositol [extracellular space] ⇌ H+ [cytosol] + myo-inositol [cytosol]. Transport of Inositol via Proton Symport, encoded by Serratia_liquefaciens_S45_bc45__testmultiplegenomes.RAST.CDS.2178.
- ATP [cytosol] + H2O [cytosol] + Isethionic acid [extracellular space] → ADP [cytosol] + H+ [cytosol] + Isethionic acid [cytosol] + phosphate [cytosol]. isethionate transport via ABC system, encoded by Serratia_liquefaciens_S45_bc45__testmultiplegenomes.RAST.CDS.5486 or Serratia_liquefaciens_S45_bc45__testmultiplegenomes.RAST.CDS.398 or Serratia_liquefaciens_S45_bc45__testmultiplegenomes.RAST.CDS.5489 or Serratia_liquefaciens_S45_bc45__testmultiplegenomes.RAST.CDS.5490.
- H+ [extracellular space] + Lactose [extracellular space] ⇌ H+ [cytosol] + Lactose [cytosol]. Lactose transport via proton symport, encoded by Serratia_liquefaciens_S45_bc45__testmultiplegenomes.RAST.CDS.3900.
- L-cysteate(1-) [extracellular space] + ATP [cytosol] + H2O [cytosol] → L-cysteate(1-) [cytosol] + ADP [cytosol] + H+ [cytosol] + phosphate [cytosol]. L-cysteate transport via ABC system, encoded by Serratia_liquefaciens_S45_bc45__testmultiplegenomes.RAST.CDS.398.
- ATP [cytosol] + H2O [cytosol] + L-leucine [extracellular space] → ADP [cytosol] + H+ [cytosol] + L-leucine [cytosol] + phosphate [cytosol]. L-leucine transport via ABC system, encoded by Serratia_liquefaciens_S45_bc45__testmultiplegenomes.RAST.CDS.1682 or Serratia_liquefaciens_S45_bc45__testmultiplegenomes.RAST.CDS.1681 or Serratia_liquefaciens_S45_bc45__testmultiplegenomes.RAST.CDS.1684 or Serratia_liquefaciens_S45_bc45__testmultiplegenomes.RAST.CDS.1971 or Serratia_liquefaciens_S45_bc45__testmultiplegenomes.RAST.CDS.1685 or Serratia_liquefaciens_S45_bc45__testmultiplegenomes.RAST.CDS.4497 or Serratia_liquefaciens_S45_bc45__testmultiplegenomes.RAST.CDS.4498 or Serratia_liquefaciens_S45_bc45__testmultiplegenomes.RAST.CDS.1683 or Serratia_liquefaciens_S45_bc45__testmultiplegenomes.RAST.CDS.1680.
- H+ [extracellular space] + L-lactate [extracellular space] ⇌ H+ [cytosol] + L-lactate [cytosol]. L-Lactate Reversible Transport via Proton Symport, encoded by Serratia_liquefaciens_S45_bc45__testmultiplegenomes.RAST.CDS.2944.
- L-malate [extracellular space] + Sodium [extracellular space] ⇌ L-malate [cytosol] + Sodium [cytosol]. na1[c]/malate symporter, encoded by Serratia_liquefaciens_S45_bc45__testmultiplegenomes.RAST.CDS.1164.

Subsystem: Transport, extracellular